Heavy Metal Tolerance in an organism or community that the file does not name
Subsystem of SRR9205927.asm1 (Gibbons-Lab/2021_microbiome_course_data), a genome-scale metabolic model of an organism or community that the file does not name. It holds 4 reactions and 4 genes.
The model file names no subsystems; reactions are grouped by the subsystem or pathway that their identifiers have in BiGG, VMH, KEGG or MetaCyc, so a group may be only a fragment of its pathway.

1. Cadmium  Cd2  transport out via proton antiport  cytosolexternal
   Cadmium [cytosol] + H+ [periplasm] → Cadmium [extracellular space] + H+ [cytosol]
   Genes: k141_101_13 and k141_85_16 and k141_92_129

2. Cadmium  Cd2  transport out via proton antiport  periplasmexternal
   Cadmium [periplasm] + H+ [periplasm] → Cadmium [extracellular space] + H+ [cytosol]
   Genes: k141_101_13 and k141_85_16 and k141_92_129

3. Zinc  Zn2  transport out via proton antiport  cytosolexternal
   H+ [periplasm] + Zinc [cytosol] → H+ [cytosol] + Zinc [extracellular space]
   Genes: (k141_101_13 and k141_85_16 and k141_92_129) or (k141_85_16 and k141_92_129 and k141_92_130)

4. Zinc  Zn2  transport out via proton antiport  periplasmexternal
   H+ [periplasm] + Zinc [periplasm] → H+ [cytosol] + Zinc [extracellular space]
   Genes: (k141_101_13 and k141_85_16 and k141_92_129) or (k141_85_16 and k141_92_129 and k141_92_130)

Genes: k141_101_13, k141_85_16, k141_92_129, k141_92_130